A KEGG organism pathway
Organism: Candidatus Endomicrobiellum trichonymphae Rs-D17 genomovar Ri2008 (Prokaryotes > Bacteria > Elusimicrobiota > Endomicrobiellum)
Genes are placed on KEGG's reference pathway by orthology. The organism may not use every step.
Only part of this genome's gene assignments is listed here.

Reaction sequence 1:
1. Acetyl-CoA <=> Acetyl phosphate. Acetyl-CoA + Orthophosphate <=> CoA + Acetyl phosphate (R00230, EC 2.3.1.8). Catalysed by phosphate acetyltransferase: TGRD_339, TGRD_343.
2. Acetyl phosphate <=> Acetate. ATP + Acetate <=> ADP + Acetyl phosphate (R00315, EC 2.7.2.1). Catalysed by acetate kinase: TGRD_314, TGRD_319.

Reaction sequence 2 (genes listed for only part of it):
1. CO2 + D-Ribulose 1,5-bisphosphate <=> 3-Phospho-D-glycerate. Reaction R00024.
2. 3-Phospho-D-glycerate <=> 3-Phospho-D-glyceroyl phosphate. Reaction R01512.
3. 3-Phospho-D-glyceroyl phosphate <=> D-Glyceraldehyde 3-phosphate. D-Glyceraldehyde 3-phosphate + Orthophosphate + NAD+ <=> 3-Phospho-D-glyceroyl phosphate + NADH + H+ (R01061, EC 1.2.1.12). Catalysed by glyceraldehyde 3-phosphate dehydrogenase (phosphorylating): TGRD_145, TGRD_147.
4. D-Glyceraldehyde 3-phosphate <=> Glycerone phosphate (R01015, EC 5.3.1.1). Catalysed by triosephosphate isomerase (TIM): TGRD_307, TGRD_312.
5. D-Glyceraldehyde 3-phosphate + Glycerone phosphate <=> D-Fructose 1,6-bisphosphate. D-Fructose 1,6-bisphosphate <=> Glycerone phosphate + D-Glyceraldehyde 3-phosphate (R01068, EC 4.1.2.13). Catalysed by fructose-bisphosphate aldolase, class II: TGRD_286.
6. D-Fructose 1,6-bisphosphate <=> D-Fructose 6-phosphate. Reaction R00762.
7. D-Fructose 6-phosphate + D-Glyceraldehyde 3-phosphate <=> D-Erythrose 4-phosphate + D-Xylulose 5-phosphate (R01067, EC 2.2.1.1). Catalysed by transketolase: TGRD_309, TGRD_310, TGRD_314, TGRD_315.
8. D-Erythrose 4-phosphate + Glycerone phosphate <=> Sedoheptulose 1,7-bisphosphate. Sedoheptulose 1,7-bisphosphate <=> Glycerone phosphate + D-Erythrose 4-phosphate (R01829, EC 4.1.2.13). Catalysed by fructose-bisphosphate aldolase, class II: TGRD_286.
9. From the product of step 7: D-Erythrose 4-phosphate + D-Fructose 6-phosphate <=> Sedoheptulose 7-phosphate + D-Glyceraldehyde 3-phosphate. Reaction R08575.
10. From the product of step 8: Sedoheptulose 1,7-bisphosphate <=> Sedoheptulose 7-phosphate. Reaction R01845.
11. Sedoheptulose 7-phosphate + D-Glyceraldehyde 3-phosphate <=> D-Ribose 5-phosphate + D-Xylulose 5-phosphate (R01641, EC 2.2.1.1). Catalysed by transketolase: TGRD_309, TGRD_310, TGRD_314, TGRD_315.
12. D-Ribose 5-phosphate <=> D-Ribulose 5-phosphate (R01056, EC 5.3.1.6). Catalysed by ribose 5-phosphate isomerase B: TGRD_308, TGRD_313.
13. From the product of step 11: D-Xylulose 5-phosphate <=> D-Ribulose 5-phosphate. D-Ribulose 5-phosphate <=> D-Xylulose 5-phosphate (R01529, EC 5.1.3.1). Catalysed by ribulose-phosphate 3-epimerase: TGRD_671, TGRD_682.
14. D-Ribulose 5-phosphate <=> D-Ribulose 1,5-bisphosphate. Reaction R01523.

Reaction sequence 3 (genes listed for only part of it):
1. beta-D-Glucose 6-phosphate <=> D-Glucono-1,5-lactone 6-phosphate. Reaction R02736 or R10907.
2. D-Glucono-1,5-lactone 6-phosphate <=> 6-Phospho-D-gluconate. Reaction R02035.
3. 6-Phospho-D-gluconate <=> D-Ribulose 5-phosphate. Reaction R01528 or R10221.
4. D-Ribulose 5-phosphate <=> D-Xylulose 5-phosphate. Reaction R01529 (TGRD_671, TGRD_682), as in step 13 of reaction sequence 2.
5. From the product of step 3: D-Ribulose 5-phosphate <=> D-Ribose 5-phosphate. Reaction R01056 (TGRD_308, TGRD_313), as in step 12 of reaction sequence 2.
6. D-Ribose 5-phosphate + D-Xylulose 5-phosphate <=> Sedoheptulose 7-phosphate + D-Glyceraldehyde 3-phosphate. Reaction R01641 (TGRD_309, TGRD_310, TGRD_314, TGRD_315), as in step 11 of reaction sequence 2.
7. Sedoheptulose 7-phosphate + D-Glyceraldehyde 3-phosphate <=> D-Erythrose 4-phosphate + D-Fructose 6-phosphate. Reaction R08575.
8. D-Erythrose 4-phosphate + D-Xylulose 5-phosphate <=> D-Fructose 6-phosphate + D-Glyceraldehyde 3-phosphate. Reaction R01067 (TGRD_309, TGRD_310, TGRD_314, TGRD_315), as in step 7 of reaction sequence 2.
9. D-Fructose 6-phosphate <=> alpha-D-Glucose 6-phosphate. alpha-D-Glucose 6-phosphate <=> D-Fructose 6-phosphate (R13199, EC 5.3.1.9). Catalysed by glucose-6-phosphate isomerase: TGRD_414, TGRD_418.
10. alpha-D-Glucose 6-phosphate <=> beta-D-Glucose 6-phosphate (R02739, EC 5.3.1.9). Catalysed by glucose-6-phosphate isomerase: TGRD_414, TGRD_418.

Reaction sequence 4 (genes listed for only part of it):
1. D-Galacturonate <=> D-Tagaturonate (R01983, EC 5.3.1.12). Catalysed by glucuronate isomerase: TGRD_067.
2. D-Tagaturonate <=> D-Altronate. Reaction R02555.
3. D-Altronate <=> 2-Dehydro-3-deoxy-D-gluconate. Reaction R01540.
4. 2-Dehydro-3-deoxy-D-gluconate <=> 2-Dehydro-3-deoxy-6-phospho-D-gluconate. ATP + 2-Dehydro-3-deoxy-D-gluconate <=> ADP + 2-Dehydro-3-deoxy-6-phospho-D-gluconate (R01541, EC 2.7.1.45). Catalysed by 2-dehydro-3-deoxygluconokinase: TGRD_070.
5. 2-Dehydro-3-deoxy-6-phospho-D-gluconate <=> Pyruvate + D-Glyceraldehyde 3-phosphate. 2-Dehydro-3-deoxy-6-phospho-D-gluconate <=> D-Glyceraldehyde 3-phosphate + Pyruvate (R05605, EC 4.1.2.14). Catalysed by 2-dehydro-3-deoxyphosphogluconate aldolase / (4S)-4-hydroxy-2-oxoglutarate aldolase: TGRD_071.

Further reactions:
* Acetyl-CoA <=> Malonyl-CoA. ATP + Acetyl-CoA + HCO3- <=> ADP + Orthophosphate + Malonyl-CoA (R00742, EC 6.4.1.2). Catalysed by acetyl-CoA carboxylase, biotin carboxylase subunit: TGRD_186, TGRD_187; acetyl-CoA carboxylase carboxyl transferase subunit alpha: TGRD_285, TGRD_282; acetyl-CoA carboxylase carboxyl transferase subunit beta: TGRD_486, TGRD_492; acetyl-CoA carboxylase biotin carboxyl carrier protein: TGRD_168.
* Fumarate <=> (S)-Malate. (S)-Malate <=> Fumarate + H2O (R01082, EC 4.2.1.2). Catalysed by fumarate hydratase subunit alpha: TGRD_285, TGRD_288; fumarate hydratase subunit beta: TGRD_286, TGRD_289.
* Acetaldehyde <=> Acetyl-CoA. Acetaldehyde + CoA + NAD+ <=> Acetyl-CoA + NADH + H+ (R00228, EC 1.2.1.10). Catalysed by acetaldehyde dehydrogenase / alcohol dehydrogenase: TGRD_585, TGRD_595.
* Acetyl-CoA <=> Pyruvate. 2 Reduced ferredoxin + Acetyl-CoA + CO2 + 2 H+ <=> 2 Oxidized ferredoxin + Pyruvate + CoA (R01196, EC 1.2.7.1, 1.2.7.11). Catalysed by pyruvate ferredoxin oxidoreductase alpha subunit: TGRD_278, TGRD_280; pyruvate ferredoxin oxidoreductase beta subunit: TGRD_279, TGRD_281; pyruvate ferredoxin oxidoreductase delta subunit: TGRD_279, TGRD_277; pyruvate ferredoxin oxidoreductase gamma subunit: TGRD_278, TGRD_276; 2-oxoglutarate/2-oxoacid ferredoxin oxidoreductase subunit alpha: TGRD_244, TGRD_246; 2-oxoglutarate/2-oxoacid ferredoxin oxidoreductase subunit beta: TGRD_243, TGRD_245.
* Succinyl-CoA <=> 2-Oxoglutarate. 2 Reduced ferredoxin + Succinyl-CoA + CO2 + 2 H+ <=> 2 Oxidized ferredoxin + 2-Oxoglutarate + CoA (R01197, EC 1.2.7.11, 1.2.7.3). Catalysed by 2-oxoglutarate/2-oxoacid ferredoxin oxidoreductase subunit alpha: TGRD_244, TGRD_246; 2-oxoglutarate/2-oxoacid ferredoxin oxidoreductase subunit beta: TGRD_243, TGRD_245; 2-oxoglutarate ferredoxin oxidoreductase subunit delta: TGRD_245, TGRD_247; 2-oxoglutarate ferredoxin oxidoreductase subunit gamma: TGRD_351, TGRD_355.
* 2-Oxoglutarate <=> L-Glutamate. L-Glutamate + NADP+ + H2O <=> 2-Oxoglutarate + Ammonia + NADPH + H+ (R00248, EC 1.4.1.13). Catalysed by glutamate synthase (NADPH) small chain: TGRD_306, TGRD_311.
* Glycine <=> L-Serine. 5,10-Methylenetetrahydrofolate + Glycine + H2O <=> Tetrahydrofolate + L-Serine (R00945, EC 2.1.2.1). Catalysed by glycine hydroxymethyltransferase: TGRD_659, TGRD_669.
* 2-Phospho-D-glycerate <=> Phosphoenolpyruvate. 2-Phospho-D-glycerate <=> Phosphoenolpyruvate + H2O (R00658, EC 4.2.1.11). Catalysed by enolase 1/2/3: TGRD_616, TGRD_627.
* CO2 <=> CO. CO + H2O + 2 Oxidized ferredoxin <=> CO2 + 2 Reduced ferredoxin + 2 H+ (R07157, EC 1.2.7.4). Catalysed by anaerobic carbon-monoxide dehydrogenase iron sulfur subunit: TGRD_159.
* 10-Formyltetrahydrofolate <=> 5,10-Methenyltetrahydrofolate. 5,10-Methenyltetrahydrofolate + H2O <=> 10-Formyltetrahydrofolate + H+ (R01655, EC 3.5.4.9). Catalysed by methylenetetrahydrofolate dehydrogenase (NADP+) / methenyltetrahydrofolate cyclohydrolase: TGRD_023.
* 5,10-Methenyltetrahydrofolate <=> 5,10-Methylenetetrahydrofolate. 5,10-Methylenetetrahydrofolate + NADP+ <=> 5,10-Methenyltetrahydrofolate + NADPH (R01220, EC 1.5.1.5). Catalysed by methylenetetrahydrofolate dehydrogenase (NADP+) / methenyltetrahydrofolate cyclohydrolase: TGRD_023.
* 5,10-Methylenetetrahydrofolate <=> 5-Methyltetrahydrofolate. 5-Methyltetrahydrofolate + NAD+ <=> 5,10-Methylenetetrahydrofolate + NADH + H+ (R07168, EC 1.5.1.54). Catalysed by methylenetetrahydrofolate reductase (NADH): TGRD_696, TGRD_706.
* L-Aspartate <=> 4-Phospho-L-aspartate. ATP + L-Aspartate <=> ADP + 4-Phospho-L-aspartate (R00480, EC 2.7.2.4). Catalysed by aspartate kinase: TGRD_724, TGRD_732.
* 4-Phospho-L-aspartate <=> L-Aspartate 4-semialdehyde. L-Aspartate 4-semialdehyde + Orthophosphate + NADP+ <=> 4-Phospho-L-aspartate + NADPH + H+ (R02291, EC 1.2.1.11). Catalysed by aspartate-semialdehyde dehydrogenase: TGRD_448, TGRD_452.
* D-Fructose 6-phosphate <=> D-Fructose 1,6-bisphosphate. ATP + D-Fructose 6-phosphate <=> ADP + D-Fructose 1,6-bisphosphate (R00756, EC 2.7.1.11). Catalysed by 6-phosphofructokinase 1: TGRD_303, TGRD_308.
* Pyruvate <=> Phosphoenolpyruvate. ATP + Pyruvate <=> ADP + Phosphoenolpyruvate (R00200, EC 2.7.1.40). Catalysed by pyruvate kinase: TGRD_700.
* Pyruvate <=> Acetyl-CoA. Pyruvate + CoA + NAD+ <=> Acetyl-CoA + CO2 + NADH + H+ (R00209, EC 1.2.1.104). Catalysed by dihydrolipoyl dehydrogenase: TGRD_413.
* Oxaloacetate <=> Phosphoenolpyruvate. GTP + Oxaloacetate <=> GDP + Phosphoenolpyruvate + CO2 (R00431, EC 4.1.1.32). Catalysed by phosphoenolpyruvate carboxykinase (GTP): TGRD_331, TGRD_334.
* Oxaloacetate <=> Phosphoenolpyruvate. ITP + Oxaloacetate <=> IDP + Phosphoenolpyruvate + CO2 (R00726, EC 4.1.1.32). Catalysed by phosphoenolpyruvate carboxykinase (GTP): TGRD_331, TGRD_334.
* L-Glutamate <=> L-Glutamine. 2 L-Glutamate + NADP+ <=> L-Glutamine + 2-Oxoglutarate + NADPH + H+ (R00114, EC 1.4.1.13). Catalysed by glutamate synthase (NADPH) small chain: TGRD_306, TGRD_311.
* 2-Oxoglutarate <=> Succinyl-CoA. 2-Oxoglutarate + CoA + NAD+ <=> Succinyl-CoA + CO2 + NADH + H+ (R08549, EC 1.2.1.105). Catalysed by dihydrolipoyl dehydrogenase: TGRD_413.
* D-Fructose 6-phosphate <=> D-Fructose 1,6-bisphosphate. Diphosphate + D-Fructose 6-phosphate <=> Orthophosphate + D-Fructose 1,6-bisphosphate (R00764, EC 2.7.1.90). Catalysed by diphosphate-dependent phosphofructokinase: TGRD_560, TGRD_570.
* D-Ribose 5-phosphate <=> 5-Phospho-alpha-D-ribose 1-diphosphate. ATP + D-Ribose 5-phosphate <=> AMP + 5-Phospho-alpha-D-ribose 1-diphosphate (R01049, EC 2.7.6.1). Catalysed by ribose-phosphate pyrophosphokinase: TGRD_700, TGRD_710.
* L-Serine <=> 5,10-Methylenetetrahydromethanopterin. L-Serine + 5,6,7,8-Tetrahydromethanopterin <=> 5,10-Methylenetetrahydromethanopterin + Glycine + H2O (R09099, EC 2.1.2.1). Catalysed by glycine hydroxymethyltransferase: TGRD_659, TGRD_669.
* 2-Phospho-D-glycerate <=> 3-Phospho-D-glycerate (R01518, EC 5.4.2.11). Catalysed by 2,3-bisphosphoglycerate-dependent phosphoglycerate mutase: TGRD_336, TGRD_340.
* alpha-D-Glucose 6-phosphate <=> beta-D-Fructose 6-phosphate (R02740, EC 5.3.1.9). Catalysed by glucose-6-phosphate isomerase: TGRD_414, TGRD_418.
* L-Aspartate 4-semialdehyde <=> (2S,4S)-4-Hydroxy-2,3,4,5-tetrahydrodipicolinate. L-Aspartate 4-semialdehyde + Pyruvate <=> (2S,4S)-4-Hydroxy-2,3,4,5-tetrahydrodipicolinate + H2O (R10147, EC 4.3.3.7). Catalysed by 4-hydroxy-tetrahydrodipicolinate synthase: TGRD_630, TGRD_641.
* 3'-Phosphoadenylyl sulfate <=> Adenylyl sulfate. 3'-Phosphoadenylyl sulfate + H2O <=> Adenylyl sulfate + Orthophosphate (R00508, EC 3.1.3.7). Catalysed by bifunctional oligoribonuclease and PAP phosphatase NrnA: TGRD_237.
* Ethanol <=> Acetaldehyde. Ethanol + NAD+ <=> Acetaldehyde + NADH + H+ (R00754, EC 1.1.1.1). Catalysed by acetaldehyde dehydrogenase / alcohol dehydrogenase: TGRD_585, TGRD_595.
* D-Fructose 1-phosphate <=> Glycerone phosphate. D-Fructose 1-phosphate <=> Glycerone phosphate + D-Glyceraldehyde (R02568, EC 4.1.2.13). Catalysed by fructose-bisphosphate aldolase, class II: TGRD_286.
* Butanal <=> Butanoyl-CoA. Butanal + CoA + NAD+ <=> Butanoyl-CoA + NADH + H+ (R01172, EC 1.2.1.10). Catalysed by acetaldehyde dehydrogenase / alcohol dehydrogenase: TGRD_585, TGRD_595.
* D-Glucuronate <=> D-Fructuronate (R01482, EC 5.3.1.12). Catalysed by glucuronate isomerase: TGRD_067.
* L-Homoserine <=> O-Phospho-L-homoserine. ATP + L-Homoserine <=> ADP + O-Phospho-L-homoserine (R01771, EC 2.7.1.39). Catalysed by homoserine kinase: TGRD_725, TGRD_733.
* O-Phospho-L-homoserine <=> L-Threonine. O-Phospho-L-homoserine + H2O <=> L-Threonine + Orthophosphate (R01466, EC 4.2.3.1). Catalysed by threonine synthase: TGRD_034.
* L-Homoserine <=> L-Aspartate 4-semialdehyde. L-Homoserine + NAD+ <=> L-Aspartate 4-semialdehyde + NADH + H+ (R01773, EC 1.1.1.3). Catalysed by homoserine dehydrogenase: TGRD_559, TGRD_569.
* L-Homoserine <=> L-Aspartate 4-semialdehyde. L-Homoserine + NADP+ <=> L-Aspartate 4-semialdehyde + NADPH + H+ (R01775, EC 1.1.1.3). Catalysed by homoserine dehydrogenase: TGRD_559, TGRD_569.
* LL-2,6-Diaminoheptanedioate <=> meso-2,6-Diaminoheptanedioate (R02735, EC 5.1.1.7). Catalysed by diaminopimelate epimerase: TGRD_642.
* meso-2,6-Diaminoheptanedioate <=> L-Lysine. meso-2,6-Diaminoheptanedioate <=> L-Lysine + CO2 (R00451, EC 4.1.1.20). Catalysed by diaminopimelate decarboxylase: TGRD_632, TGRD_643.
* D-Allose 6-phosphate <=> D-Allulose 6-phosphate (R09030, EC 5.3.1.6). Catalysed by ribose 5-phosphate isomerase B: TGRD_308, TGRD_313.
* 2,3,4,5-Tetrahydrodipicolinate <=> (2S,4S)-4-Hydroxy-2,3,4,5-tetrahydrodipicolinate. 2,3,4,5-Tetrahydrodipicolinate + NAD+ + H2O <=> (2S,4S)-4-Hydroxy-2,3,4,5-tetrahydrodipicolinate + NADH + H+ (R04198, EC 1.17.1.8). Catalysed by 4-hydroxy-tetrahydrodipicolinate reductase: TGRD_629, TGRD_640.
* 2,3,4,5-Tetrahydrodipicolinate <=> (2S,4S)-4-Hydroxy-2,3,4,5-tetrahydrodipicolinate. 2,3,4,5-Tetrahydrodipicolinate + NADP+ + H2O <=> (2S,4S)-4-Hydroxy-2,3,4,5-tetrahydrodipicolinate + NADPH + H+ (R04199, EC 1.17.1.8). Catalysed by 4-hydroxy-tetrahydrodipicolinate reductase: TGRD_629, TGRD_640.
* N-Succinyl-LL-2,6-diaminoheptanedioate <=> N-Succinyl-2-L-amino-6-oxoheptanedioate. N-Succinyl-LL-2,6-diaminoheptanedioate + 2-Oxoglutarate <=> N-Succinyl-2-L-amino-6-oxoheptanedioate + L-Glutamate (R04475, EC 2.6.1.17). Catalysed by acetylornithine/N-succinyldiaminopimelate aminotransferase: TGRD_553, TGRD_563.
* trans-3-Chloro-2-propene-1-ol <=> trans-3-Chloroallyl aldehyde. trans-3-Chloro-2-propene-1-ol + NAD+ <=> trans-3-Chloroallyl aldehyde + NADH + H+ (R05233, EC 1.1.1.1). Catalysed by acetaldehyde dehydrogenase / alcohol dehydrogenase: TGRD_585, TGRD_595.
* cis-3-Chloro-2-propene-1-ol <=> cis-3-Chloroallyl aldehyde. cis-3-Chloro-2-propene-1-ol + NAD+ <=> cis-3-Chloroallyl aldehyde + NADH + H+ (R05234, EC 1.1.1.1). Catalysed by acetaldehyde dehydrogenase / alcohol dehydrogenase: TGRD_585, TGRD_595.
* D-Mannonate <=> 2-Dehydro-3-deoxy-D-gluconate. D-Mannonate <=> 2-Dehydro-3-deoxy-D-gluconate + H2O (R05606, EC 4.2.1.8). Catalysed by mannonate dehydratase: TGRD_069.
* 1-Hydroxymethylnaphthalene <=> 1-Naphthaldehyde. 1-Hydroxymethylnaphthalene + NAD+ <=> 1-Naphthaldehyde + NADH + H+ (R06917, EC 1.1.1.1). Catalysed by acetaldehyde dehydrogenase / alcohol dehydrogenase: TGRD_585, TGRD_595.
* (2-Naphthyl)methanol <=> 2-Naphthaldehyde. (2-Naphthyl)methanol + NAD+ <=> 2-Naphthaldehyde + NADH + H+ (R06927, EC 1.1.1.1). Catalysed by acetaldehyde dehydrogenase / alcohol dehydrogenase: TGRD_585, TGRD_595.
* 2,4-Diamino-6-nitrotoluene <=> 2,4-Diamino-6-hydroxylaminotoluene (R08034, EC 1.2.7.1). Catalysed by pyruvate ferredoxin oxidoreductase alpha subunit: TGRD_278, TGRD_280; pyruvate ferredoxin oxidoreductase beta subunit: TGRD_279, TGRD_281; pyruvate ferredoxin oxidoreductase delta subunit: TGRD_279, TGRD_277; pyruvate ferredoxin oxidoreductase gamma subunit: TGRD_278, TGRD_276; anaerobic carbon-monoxide dehydrogenase iron sulfur subunit: TGRD_159.

Name of this pathway: Microbial metabolism in diverse environments - Candidatus Endomicrobiellum trichonymphae Rs-D17 genomovar Ri2008
KEGG pathway rsd01120
Class: Pathway map

Modules complete in this genome:
* Phosphate acetyltransferase-acetate kinase pathway, acetyl-CoA => acetate (M00579)
